One subsystem of bin2.mdl (vicru93/Community-scale-metabolic-modelling-in-AD), a genome-scale metabolic model of an organism or community that the file does not name: 3 reactions and 2 genes.
The model file names no subsystems; reactions are grouped by the subsystem or pathway that their identifiers have in BiGG, VMH, KEGG or MetaCyc, so a group may be only a fragment of its pathway.

1. 1,4-dihydroxy-2-naphthoate octaprenyltransferase, EC 2.5.1.74
   1-4-Dihydroxy-2-naphthoate + Farnesylfarnesylgeraniol => CO2 + PPi + 2-Demethylmenaquinol 8  (cytosol)
   Genes: bin2.fa_assembly.RAST.CDS.1780 and bin2.fa_assembly.RAST.CDS.1780_mRNA

2. 5-demethylubiquinone-8 methyltransferase, EC 2.1.1.64
   2-Octaprenyl-3-methyl-5-hydroxy-6-methoxy-1,4-benzoquinol + S-Adenosyl-L-methionine => S-Adenosyl-homocysteine + H+ + Ubiquinol-8  (cytosol)

3. 2-Octaprenyl-6-methoxy-benzoquinol methylase, EC 2.1.1.201
   S-Adenosyl-L-methionine + 2-Octaprenyl-6-methoxy-1,4-benzoquinol => S-Adenosyl-homocysteine + H+ + 2-Octaprenyl3-methyl-6-methoxy- 1,4-benzoquinol  (cytosol)

Subsystem: superpathway of chorismate metabolism